One subsystem of Results_151015_negative_control_0.25_iMM904_NADcorrected_1127_FTHFLm_g_m_n_c (tlawrence3/Tasmanian-Devil), a genome-scale metabolic model of Saccharomyces cerevisiae S288C: 5 reactions.
The model file names no subsystems; reactions are grouped by the subsystem or pathway that their identifiers have in BiGG, VMH, KEGG or MetaCyc, so a group may be only a fragment of its pathway.

- 3 4 Hydroxyphenyl pyruvate → 3 4 Hydroxyphenyl lactate in the mitochondrion. 3  4 hydroxyphenyl  lactate formation (EC 1.1.1.222, 1.1.1.237), no gene assigned.
- 3 4 Hydroxyphenyl lactate → trans 4 Hydroxycinnamate in the mitochondrion. 4 hydroxycinnamate formation (EC 4.2.1.-), no gene assigned.
- trans 4 Hydroxycinnamate + Coenzyme_A → p coumaroyl CoA in the mitochondrion. P coumaroyl CoA formation (EC 6.2.1.12), no gene assigned.
- Coenzyme_A + p coumaroyl CoA → 4 hydroxybenoyl CoA + Acetyl_CoA in the mitochondrion. 4 hydroxybenzoyl CoA formation, no gene assigned.
- 4 hydroxybenoyl CoA → 4_Hydroxybenzoate + Coenzyme_A in the mitochondrion. 4 hydroxybenzoate formation (EC 3.1.2.23), no gene assigned.

Subsystem: Ubiquinone Biosynthesis